One subsystem of AGORA2 Acinetobacter baumannii AB210, a genome-scale metabolic model of Acinetobacter baumannii AB210, version 2.01: 25 reactions and 37 genes.

1. alcohol dehydrogenase (ethanol), EC 1.1.1.1, 1.1.1.71
   Ethanol + NAD+ ⇌ Acetaldehyde + H+ + NADH  (cytosol)
   Genes: AB210_RS18710 or AB210_RS19520 or AB210_RS20205 or AB210_RS20460 or AB210_RS15055 or AB210_RS05830

2. Aldehyde Dehydrogenase (Acetaldehyde, NAD), EC 1.2.1.3, 1.2.1.5
   Acetaldehyde + H2O + NAD+ → Acetate + 2 H+ + NADH  (cytosol)
   Genes: AB210_RS05885 or AB210_RS22985 or AB210_RS16365 or AB210_RS06115 or AB210_RS19695 or AB210_RS15745 or AB210_RS22550 or AB210_RS15070

3. Acetyl Coenzyme A Synthetase, EC 6.2.1.1
   Acetate + ATP + CoA → Acetyl-CoA + AMP + Diphosphate  (cytosol)
   Genes: AB210_RS14895

4. pyruvate dehydrogenase (dihydrolipoamide) reversible, EC 2.3.1.12
   S-Acetyldihydrolipoamide + CoA ⇌ Acetyl-CoA + dihydrolipoamide  (cytosol)
   Genes: AB210_RS14805 or AB210_RS08865

5. pyruvate dehydrogenase (dihydrolipoamide dehydrogenase), EC 1.8.1.4
   dihydrolipoamide + NAD+ → H+ + lipoamide + NADH  (cytosol)
   Genes: AB210_RS23660 or AB210_RS19605 or AB210_RS08870

6. Thiamin diphosphate carboxylase
   Acetaldehyde + Thiamine diphosphate ⇌ Hydroxy ethyl Thiamin diphosphate  (cytosol)
   Genes: AB210_RS06105

7. aldehyde dehydrogenase D glyceraldehyde NAD
   D-Glyceraldehyde + H2O + NAD+ → D-glycerate + 2 H+ + NADH  (cytosol)
   Genes: AB210_RS05885 or AB210_RS22985 or AB210_RS16365 or AB210_RS19695 or AB210_RS06115 or AB210_RS15745 or AB210_RS22550 or AB210_RS15070

8. Enolase, EC 4.2.1.11
   D-Glycerate 2-phosphate ⇌ H2O + Phosphoenolpyruvate  (cytosol)
   Genes: 886886.3.2301_3.peg

9. Pyruvate Kinase, EC 2.7.1.40
   ADP + H+ + Phosphoenolpyruvate → ATP + Pyruvate  (cytosol)

10. L-Lactate Dehydrogenase, EC 1.1.1.27
   L-lactate + NAD+ ⇌ H+ + NADH + Pyruvate  (cytosol)
   Genes: AB210_RS0104435

11. phosphoenolpyruvate synthase, EC 2.7.9.2
   ATP + H2O + Pyruvate → AMP + 2 H+ + Phosphoenolpyruvate + phosphate  (cytosol)
   Genes: AB210_RS15385

12. fructose-1-phosphate kinase, EC 2.7.1.56
   ATP + D-Fructose 1-phosphate → ADP + D-Fructose 1,6-bisphosphate + H+  (cytosol)
   Genes: unknown gene and AB210_RS17615

13. Fructose-Bisphosphate Aldolase, EC 4.1.2.13
   D-Fructose 1,6-bisphosphate ⇌ Dihydroxyacetone phosphate + Glyceraldehyde 3-phosphate  (cytosol)
   Genes: 886886.3.507_5.peg

14. Triose-Phosphate Isomerase, EC 5.3.1.1
   Dihydroxyacetone phosphate ⇌ Glyceraldehyde 3-phosphate  (cytosol)
   Genes: 886886.3.1654_45.peg

15. Glyceraldehyde-3-Phosphate Dehydrogenase, EC 1.2.1.12, 1.2.1.59
   Glyceraldehyde 3-phosphate + NAD+ + phosphate ⇌ 3-Phospho-D-glyceroyl phosphate + H+ + NADH  (cytosol)
   Genes: 886886.3.1262_13.peg or 886886.3.3502_11.peg

16. D-Glyceraldehyde-3-phosphate:NADP+ oxidoreductase(phosphorylating), EC 1.2.1.13, 1.2.1.59
   Glyceraldehyde 3-phosphate + NADP+ + phosphate ⇌ 3-Phospho-D-glyceroyl phosphate + H+ + NADPH  (cytosol)
   Genes: 886886.3.1262_13.peg or 886886.3.140_15.peg

17. Phosphoglycerate Kinase, EC 2.7.2.3
   3-Phospho-D-glycerate + ATP ⇌ 3-Phospho-D-glyceroyl phosphate + ADP  (cytosol)
   Genes: 886886.3.505_30.peg

18. Fructose-Bisphosphatase, EC 3.1.3.11
   D-Fructose 1,6-bisphosphate + H2O → D-Fructose 6-phosphate + phosphate  (cytosol)
   Genes: 886886.3.201_8.peg

19. beta-D-Glucose 6-phosphate ketol-isomerase, EC 5.3.1.9
   beta-D-glucose 6-phosphate ⇌ D-Fructose 6-phosphate  (cytosol)
   Genes: AB210_RS0104440

20. Glucose-6-Phosphate Isomerase, EC 5.3.1.9
   D-Glucose 6-phosphate ⇌ D-Fructose 6-phosphate  (cytosol)
   Genes: 886886.3.1185_27.peg

21. Phosphoenolpyruvate Carboxykinase (GTP), EC 4.1.1.32
   GTP + Oxaloacetate → CO2 + GDP + Phosphoenolpyruvate  (cytosol)
   Genes: 886886.3.276_21.peg

22. Phosphofructokinase, EC 2.7.1.11
   ATP + D-Tagatose 6-phosphate → ADP + H+ + D-Tagatose 1,6-biphosphate  (cytosol)
   Genes: unknown gene and AB210_RS17615

23. Phosphoglycerate Mutase, EC 5.4.2.1, 5.4.2.11, 5.4.2.12
   D-Glycerate 2-phosphate ⇌ 3-Phospho-D-glycerate  (cytosol)
   Genes: 886886.3.2829_34.peg

24. Phosphoglucomutase, EC 5.4.2.2, 5.4.2.5, 5.4.2.8
   D-Glucose 1-phosphate ⇌ D-Glucose 6-phosphate  (cytosol)
   Genes: AB210_RS10745

25. alpha-D-Glucose 6-phosphate ketol-isomerase, EC 5.3.1.9
   D-Glucose 6-phosphate ⇌ beta-D-glucose 6-phosphate  (cytosol)
   Genes: AB210_RS0104440

Genes: AB210_RS14895, AB210_RS18710, AB210_RS19520, AB210_RS20205, AB210_RS20460, AB210_RS15055, AB210_RS05830, AB210_RS05885, AB210_RS22985, AB210_RS16365, AB210_RS06115, AB210_RS19695, AB210_RS15745, AB210_RS22550, AB210_RS15070, 886886.3.2301_3.peg, 886886.3.507_5.peg, 886886.3.201_8.peg, AB210_RS17615, AB210_RS0104440, 886886.3.1262_13.peg, 886886.3.3502_11.peg, 886886.3.140_15.peg, AB210_RS0104435, AB210_RS14805, AB210_RS08865, AB210_RS23660, AB210_RS19605, AB210_RS08870, 886886.3.276_21.peg, 886886.3.1185_27.peg, 886886.3.505_30.peg, 886886.3.2829_34.peg, AB210_RS10745, AB210_RS15385, AB210_RS06105, 886886.3.1654_45.peg

Subsystem: Glycolysis/gluconeogenesis